Amino Acid Metabolism in an organism or community that the file does not name
Subsystem of SRR9274918.asm1 (Gibbons-Lab/2021_microbiome_course_data), a genome-scale metabolic model of an organism or community that the file does not name. It holds 40 reactions and 24 genes.
The model file names no subsystems; reactions are grouped by the subsystem or pathway that their identifiers have in BiGG, VMH, KEGG or MetaCyc, so a group may be only a fragment of its pathway.

- (S)-2-Acetolactate → 2-Oxo-3-hydroxyisovalerate in the cytosol. 2-Acetolactate methylmutase, encoded by k141_113_21.
- (R)-2,3-Dihydroxy-3-methylbutanoate + NADP+ ⇌ 2-Oxo-3-hydroxyisovalerate + H+ + NADPH in the cytosol. (R)-2,3-Dihydroxy-3-methylbutanoate:NADP+ oxidoreductase, encoded by k141_113_21.
- 2 methylbutyraldehyde + H2O + NAD+ ⇌ 2 methyl butanoic acid + 2 H+ + NADH in the cytosol. 2 methylbutanal dehydrogenase acid forming, no gene assigned.
- (S)-2-Acetolactate + Thiamine diphosphate ⇌ Hydroxy ethyl Thiamin diphosphate + Pyruvate in the cytosol. Acetolactate synthase (EC 2.2.1.6), encoded by k141_98_14.
- O-Acetyl-L-serine + Reduced thioredoxin + Thiosulfate → Acetate + L-Cysteine + Sulfite + Oxidized thioredoxin + H+ in the cytosol. O3-Acetyl-L-serine acetate-lyase (adding hydrogen sulfide), encoded by k141_17_2.
- 2-Oxoglutarate + L-Cysteine → L-Glutamate + Mercaptopyruvate in the cytosol. Aspartate transaminase, encoded by k141_13_5.
- Ala L glu L + H2O ⇌ L-Alanine + L-Glutamate in the cytosol. Aminopeptidase, encoded by k141_57_17.
- L-Alanine + H2O + NAD+ → H+ + NADH + Ammonium + Pyruvate in the cytosol. L-alanine dehydrogenase (EC 1.4.1.1), encoded by k141_94_6.
- Ala L asp L + H2O ⇌ L-Alanine + L-Aspartate in the cytosol. Aminopeptidase, encoded by k141_57_17.
- H2O + H+ + Met L ala L C8H16N2O3S ⇌ L-Alanine + L-Methionine in the cytosol. Aminopeptidase, encoded by k141_57_17.
- Gly asp L + H2O ⇌ L-Aspartate + Glycine in the cytosol. Aminopeptidase, encoded by k141_57_17.
- L-Aspartate + ATP + L-Citrulline → AMP + N(omega)-(L-Arginino)succinate + Diphosphate + H+ in the cytosol. Argininosuccinate synthase, reversible, encoded by k141_41_29.
- Gly asn L + H2O ⇌ L-Asparagine + Glycine in the cytosol. Aminopeptidase, encoded by k141_57_17.
- Gly glu L + H2O ⇌ L-Glutamate + Glycine in the cytosol. Aminopeptidase, encoded by k141_57_17.
- N2-Acetyl-L-ornithine + L-Glutamate ⇌ N-Acetyl-L-glutamate + Ornithine in the cytosol. Ornithine transacetylase (EC 2.3.1.35), encoded by k141_41_24.
- Carbamoyl phosphate + Ornithine ⇌ L-Citrulline + H+ + Phosphate in the cytosol. Ornithine carbamoyltransferase, encoded by k141_41_27.
- Gly pro L C7H12N2O3 + H2O → Glycine + H+ + L-Proline in the cytosol. Aminopeptidase, encoded by k141_57_17.
- H2O + Proline-histidine-glutamine tripeptide → L-Glutamate + L-Histidine + L-Proline in the cytosol. Aminopeptidase, encoded by k141_57_17.
- H2O + Serine-glutamine-glycine tripeptide → L-Glutamate + Glycine + L-Serine in the cytosol. Aminopeptidase, encoded by k141_57_17.
- 2 ATP + L-Glutamine + H2O + Bicarbonate → 2 ADP + Carbamoyl phosphate + L-Glutamate + 2 H+ + Phosphate in the cytosol. Carbamoyl-phosphate synthase (glutamine-hydrolysing), encoded by k141_25_26 and k141_25_27.
- 5-O-(1-Carboxyvinyl)-3-phosphoshikimate → Chorismate + Phosphate in the cytosol. Chorismate synthase, encoded by k141_87_41.
- O-Acetyl-L-serine + L-Homocysteine → Acetate + L-Cystathionine + H+ in the cytosol. Cystathionine gamma-lyase, encoded by k141_17_3.
- 2-Dehydro-3-deoxy-D-arabino-heptonate 7-phosphate → 3-Dehydroquinate + Phosphate in the cytosol. 3-dehydroquinate synthase, encoded by k141_87_42.
- ATP + L-Homoserine → ADP + O-Phospho-L-homoserine + H+ in the cytosol. Homoserine kinase, encoded by k141_13_16.
- 3-Carboxy-2-hydroxy-4-methylpentanoate + NAD+ → (2S)-2-isopropyl-3-oxosuccinate + H+ + NADH in the cytosol. 3-isopropylmalate dehydrogenase, encoded by k141_97_68.
- (2S)-2-isopropyl-3-oxosuccinate + H+ → 4-Methyl-2-oxopentanoate + CO2 in the cytosol. (2S)-2-isopropyl-3-oxosuccinate decarboxylation (spontaneous), no gene assigned.
- L-Histidinol + NAD+ → H+ + L-Histidinal + NADH in the cytosol. L-Histidinol NAD oxidoreductase, encoded by k141_1_37.
- H2O + L-Histidinal + NAD+ → 2 H+ + L-Histidine + NADH in the cytosol. L-Histidinal NAD oxidoreductase, encoded by k141_1_37.
- S-Adenosyl-L-homocysteine + H+ + 5 Methyltetrahydropteroyltri L glutamate C25H36N8O12 ⇌ S-Adenosyl-L-methionine + Tetrahydropteroyltri L glutamate C24H34N8O12 in the cytosol. 5-methyltetrahydropteroyltriglutamate methyltransferase, encoded by k141_21_6.
- Glyceraldehyde 3-phosphate + L-Glutamine + Alpha-D-Ribose 5-phosphate → L-Glutamate + 3 H2O + H+ + Phosphate + Pyridoxal 5'-phosphate in the cytosol. Pyridoxal-5-phosphate synthase, encoded by k141_17_14 and k141_17_15.
- Glyceraldehyde 3-phosphate + L-Glutamine + D-Ribulose 5-phosphate → L-Glutamate + 3 H2O + H+ + Phosphate + Pyridoxal 5'-phosphate in the cytosol. Pyridoxal-5-phosphate synthase, encoded by k141_17_14.
- H2O + 1-(5-Phosphoribosyl)-ATP → Diphosphate + 1-(5-Phosphoribosyl)-AMP + H+ in the cytosol. Phosphoribosyl-ATP pyrophosphatase, encoded by k141_51_10.
- 2-Methylbutanoyl-CoA + Phosphate → 2 methylbutanoyl p + CoA in the cytosol. 2 oxobutanoyl coa phosphotransacetylation, encoded by k141_111_7.
- 2 methylbutanoyl p + ADP → 2 methyl butanoic acid + ATP in the cytosol. 2 methylbutanoyl p acyl kinase, encoded by k141_111_6.
- Isovaleryl-CoA + Phosphate → CoA + Isovaleryl phosphate in the cytosol. Isovaleryl coa phosphotransacetylation, encoded by k141_111_7.
- ADP + Isovaleryl phosphate → 3 methylbutanoic acid + ATP in the cytosol. Isovaleryl p acyl kinase, encoded by k141_111_6.
- Isobutyryl-CoA + Phosphate → CoA + Isobutyryl phosphate in the cytosol. Isobutyryl phosphotransacetylase, encoded by k141_111_7.
- ADP + Isobutyryl phosphate → 2 methylpropanoic acid + ATP in the cytosol. Isobutyryl p acyl kinase, encoded by k141_111_6.
- 2 methylpropanoic acid [cytosol] + H+ [cytosol] ⇌ 2 methylpropanoic acid [extracellular space] + H+ [extracellular space]. 2 methylpropanoic acid transport H symport, no gene assigned.
- H2O + L-Threonine O-3-phosphate ⇌ Phosphate + L-Threonine in the cytosol. Phospho-threonine phosphatase, encoded by k141_35_38.